Styrene degradation - Saccharolobus islandicus Y.G.57.14
KEGG pathway siy00643
Organism: Saccharolobus islandicus Y.G.57.14 (Prokaryotes > Archaea > Thermoproteota > Saccharolobus)
Derived from the reference map by orthology, which does not show that the pathway is active here.
Class: Metabolism > Xenobiotics biodegradation and metabolism

Reactions
  Homogentisate => 4-Maleylacetoacetate. Homogentisate + Oxygen <=> 4-Maleylacetoacetate (R02519, EC 1.13.11.5). Catalysed by homogentisate 1,2-dioxygenase: YG5714_0786.
  Acrylic acid => Propenoyl-CoA. Acetyl-CoA + Acrylic acid <=> Acetate + Propenoyl-CoA (R05509, EC 2.8.3.12). Catalysed by glutaconate CoA-transferase, subunit A: YG5714_1137; glutaconate CoA-transferase, subunit B: YG5714_1136.
  Acrylamide => Acrylic acid. Acrylic acid + Ammonia <=> Acrylamide + H2O (R05551, EC 3.5.1.4). Catalysed by amidase: YG5714_0350.
  2-Phenylacetamide => Phenylacetic acid. 2-Phenylacetamide + H2O <=> Phenylacetic acid + Ammonia (R02540, EC 3.5.1.4). Catalysed by amidase: YG5714_0350.
